Valine, leucine and isoleucine degradation in Rhodomicrobium vannielii ATCC 17100
Subsystem of KBase model GCF_000166055.1, a genome-scale metabolic model of Rhodomicrobium vannielii ATCC 17100. It holds 16 reactions and 26 genes.
The model file names no subsystems; reactions are grouped by the subsystem or pathway that their identifiers have in BiGG, VMH, KEGG or MetaCyc, so a group may be only a fragment of its pathway.

1. Propanoyl-CoA:carbon-dioxide ligase (ADP-forming) (rxn01355_c0), EC 6.4.1.3
   ATP + Propionyl-CoA + H2CO3 -> ADP + Phosphate + H+ + D-methylmalonyl-CoA  (cytosol)
   Genes: RVAN_RS05785
   KEGG R01859

2. Methylmalonyl-CoA epimerase (rxn01996_c0), EC 5.1.99.1
   L-methylmalonyl-CoA <-> D-methylmalonyl-CoA  (cytosol)
   Genes: RVAN_RS18295
   KEGG R02765

3. (2S,3S)-3-hydroxy-2-methylbutanoyl-CoA:NAD+ oxidoreductase (rxn02933_c0), EC 1.1.1.178, 1.1.1.35
   NAD + 2-methyl-3-hydroxy-butyryl-CoA <-> NADH + H+ + 2-Methylacetoacetyl-CoA  (cytosol)
   Genes: RVAN_RS02765 and RVAN_RS14570 and RVAN_RS17075 and RVAN_RS04240
   KEGG R04203

4. acetyl-CoA:propanoyl-CoA 2-C-acetyltransferase (rxn00676_c0), EC 2.3.1.16, 2.3.1.9
   Acetyl-CoA + Propionyl-CoA <-> CoA + 2-Methylacetoacetyl-CoA  (cytosol)
   Genes: RVAN_RS03130 and RVAN_RS17080 and RVAN_RS02760
   KEGG R00927

5. L-Isoleucine:2-oxoglutarate aminotransferase (rxn01575_c0), EC 2.6.1.42
   2-Oxoglutarate + L-Isoleucine <-> L-Glutamate + 3MOP  (cytosol)
   Genes: RVAN_RS01125
   KEGG R02199

6. L-Valine:2-oxoglutarate aminotransferase (rxn00903_c0), EC 2.6.1.42, 2.6.1.6
   2-Oxoglutarate + L-Valine <-> L-Glutamate + 3-Methyl-2-oxobutanoate  (cytosol)
   Genes: RVAN_RS01125
   KEGG R01214

7. L-Leucine:2-oxoglutarate aminotransferase (rxn00806_c0), EC 2.6.1.42, 2.6.1.6, 2.6.1.67
   2-Oxoglutarate + L-Leucine <-> L-Glutamate + 4MOP  (cytosol)
   Genes: RVAN_RS01125
   KEGG R01090

8. (S)-3-Hydroxyisobutyryl-CoA hydro-lyase (rxn02949_c0), EC 4.2.1.17
   H2O + Methacrylyl-CoA <-> (S)-3-Hydroxyisobutyryl-CoA  (cytosol)
   Genes: RVAN_RS11410 and RVAN_RS00175 and RVAN_RS16670 and RVAN_RS14570 and RVAN_RS04240 and RVAN_RS18060 and RVAN_RS09930 and RVAN_RS17115 and RVAN_RS00180
   KEGG R04224

9. (S)-3-Hydroxyisobutyryl-CoA hydrolase (rxn03433_c0), EC 3.1.2.4
   H2O + (S)-3-Hydroxyisobutyryl-CoA -> CoA + H+ + 3-Hydroxyisobutyrate  (cytosol)
   Genes: RVAN_RS17105
   KEGG R05064

10. (2S,3S)-3-Hydroxy-2-methylbutanoyl-CoA hydro-liase (rxn02934_c0), EC 4.2.1.17
   2-methyl-3-hydroxy-butyryl-CoA <-> H2O + Tiglyl-CoA  (cytosol)
   Genes: (RVAN_RS11410 and RVAN_RS00175 and RVAN_RS16670 and RVAN_RS14570 and RVAN_RS04240 and RVAN_RS18060 and RVAN_RS09930 and RVAN_RS17115 and RVAN_RS00180) or RVAN_RS02765
   KEGG R04204

11. Branched-chain acyl-CoA dehydrogenase (rxn02270_c0), EC 1.3.99.12
   FADH2 + Tiglyl-CoA -> FAD + H+ + 2-Methylbutyryl-CoA  (cytosol)
   Genes: RVAN_RS17100

12. 3-Methylbutanoyl-CoA:(acceptor) 2,3-oxidoreductase (rxn02866_c0), EC 1.3.8.4, 1.3.99.10, 1.3.99.3
   FADH2 + Dimethylacryloyl-CoA -> FAD + H+ + Isovaleryl-CoA  (cytosol)
   Genes: RVAN_RS17085 and RVAN_RS03475
   KEGG R04095

13. L-Alanine:3-oxopropanoate aminotransferase (rxn02925_c0), EC 2.6.1.18
   L-Alanine + 3-Oxo-2-methylpropanoate <-> Pyruvate + L-3-Amino-isobutyrate  (cytosol)
   Genes: RVAN_RS15555
   KEGG R04187

14. (R)-Methylmalonyl-CoA CoA-carbonylmutase (rxn00602_c0), EC 5.4.99.2
   L-methylmalonyl-CoA <-> Succinyl-CoA  (cytosol)
   Genes: RVAN_RS10875
   KEGG R00833

15. 3-Methylcrotonoyl-CoA:carbon-dioxide ligase (ADP-forming) (rxn02889_c0), EC 6.4.1.4
   ATP + H2CO3 + Dimethylacryloyl-CoA <-> ADP + Phosphate + H+ + 3-Methylglutaconyl-CoA  (cytosol)
   Genes: (RVAN_RS17280 and RVAN_RS03495) or RVAN_RS03490
   KEGG R04138

16. (S)-3-Hydroxy-3-methylglutaryl-CoA hydro-lyase (trans-3-methylglutaconyl-CoA-forming) (rxn01504_c0), EC 4.2.1.18
   HMG-CoA -> H2O + 3-Methylglutaconyl-CoA  (cytosol)
   KEGG R02085

Genes: RVAN_RS17105, RVAN_RS17100, RVAN_RS05785, RVAN_RS02765, RVAN_RS14570, RVAN_RS17075, RVAN_RS04240, RVAN_RS01125, RVAN_RS11410, RVAN_RS00175, RVAN_RS16670, RVAN_RS18060, RVAN_RS09930, RVAN_RS17115, RVAN_RS00180, RVAN_RS18295, RVAN_RS17085, RVAN_RS03475, RVAN_RS15555, RVAN_RS10875, RVAN_RS17280, RVAN_RS03495, RVAN_RS03490, RVAN_RS03130, RVAN_RS17080, RVAN_RS02760